AGORA2 Enterococcus faecium LCT EF128: Nucleotide salvage pathway
Organism: Enterococcus faecium LCT EF128
4 reactions and 7 genes.

- Adenine + 5-Phospho-alpha-D-ribose 1-diphosphate -> AMP + Diphosphate in the cytosol. Adenine Phosphoribosyltransferase (EC 2.4.2.7, 2.4.2.8), encoded by E6A31_RS06125 or Y7G_RS0107040.
- Guanine + 5-Phospho-alpha-D-ribose 1-diphosphate -> GMP + Diphosphate in the cytosol. Guanine Phosphoribosyltransferase (EC 2.4.2.22, 2.4.2.7, 2.4.2.8), encoded by Y7G_RS0111525.
- Hypoxanthine + 5-Phospho-alpha-D-ribose 1-diphosphate -> IMP + Diphosphate in the cytosol. Hypoxanthine Phosphoribosyltransferase (Hypoxanthine) (EC 2.4.2.8), encoded by Y7G_RS0111525.
- 5-Phospho-alpha-D-ribose 1-diphosphate + uracil -> Diphosphate + UMP in the cytosol. uracil phosphoribosyltransferase (EC 2.4.2.9), encoded by Y7G_RS0106835 and (WP_002294855.1 or Y7G_RS0106835 or upp or Y7G_RS0110265).